GCA_042849935.1 (dienerlab/2026_strain_course): ethylene glycol degradation
Organism: an organism or community that the file does not name
6 reactions and 5 genes.

1. 1,2-Ethanediol:NAD+ oxidoreductase, EC 1.1.1.77
   NAD + 1,2-Ethanediol <-> H+ + NADH + Glycolaldehyde  (cytosol)
   Genes: BAABZL010000001_1_1626 or BAABZL010000001_1_4303 or BAABZL010000001_1_5797 or BAABZL010000001_1_5799

2. glycolaldehyde:NAD+ oxidoreductase, EC 1.2.1.21
   H2O + NAD + Glycolaldehyde <-> 2 H+ + NADH + Glycolate  (cytosol)
   Genes: BAABZL010000001_1_5798

3. Propane-1,2-diol:NAD+ oxidoreductase, EC 1.1.1.77
   NAD + 1,2-Propanediol <-> H+ + NADH + L-Lactaldehyde  (cytosol)
   Genes: BAABZL010000001_1_1626 or BAABZL010000001_1_4303 or BAABZL010000001_1_5797 or BAABZL010000001_1_5799

4. (S)-lactaldehyde:NAD+ oxidoreductase, EC 1.2.1.21
   H2O + NAD + L-Lactaldehyde -> 2 H+ + NADH + L-Lactate  (cytosol)
   Genes: BAABZL010000001_1_5798

5. (S)-Propane-1,2-diol:NAD+ oxidoreductase, EC 1.1.1.77
   NAD + (2S)-propane-1,2-diol <-> H+ + NADH + L-Lactaldehyde  (cytosol)
   Genes: BAABZL010000001_1_1626 or BAABZL010000001_1_4303 or BAABZL010000001_1_5797 or BAABZL010000001_1_5799

6. (R)-Propane-1,2-diol:NAD+ oxidoreductase, EC 1.1.1.77
   NAD + (R)-1,2-Propanediol <-> H+ + NADH + D-Lactaldehyde  (cytosol)
   Genes: BAABZL010000001_1_1626 or BAABZL010000001_1_4303 or BAABZL010000001_1_5797 or BAABZL010000001_1_5799

Genes: BAABZL010000001_1_5798, BAABZL010000001_1_1626, BAABZL010000001_1_4303, BAABZL010000001_1_5797, BAABZL010000001_1_5799